Cardiolipin Biosynthesis CL(14:0/16:0/18:1(9Z)/24:0) (SMP0008181, PW009039)

Organism: Saccharomyces cerevisiae
Category: Metabolite Pathway / Metabolic

Steps:
1. Hydrogen Ion + Glycerone phosphate + NADPH => NADP + Glycerol 3-phosphate
2. (2E)-Hexadecenoyl-CoA + Glycerol 3-phosphate => Coenzyme A + 1-palmitoylglycerol 3-phosphate; enzyme: Glycerol-3-phosphate O-acyltransferase (GPT2, SCT1)
3. Palmityl-CoA + 1-palmitoylglycerol 3-phosphate => Coenzyme A + PA(14:0/16:0); enzyme: oleoyl-CoA: lysophosphatidate acyltransferase (LOA1, ALE1, TGL4, SLC1, TGL5)
4. Transport: PA(14:0/16:0) [Mitochondrial Outer Membrane] => PA(14:0/16:0) [Inner Membrane]; transporter: Ups1/Mdm35p heterodimer (UPS1, MDM35)
5. Transport: PA(14:0/16:0) [Endoplasmic Reticulum] => PA(14:0/16:0) [Mitochondrial Outer Membrane]; transporter: ERMES COMPLEX (MMM1, MDM12, MDM10, MDM34)
6. Cytidine triphosphate + Hydrogen Ion + PA(14:0/16:0) => CDP-DG(14:0/16:0) + Pyrophosphate; enzyme: Phosphatidate cytidylyltransferase (CDS1, TAM41); EC 2.7.7.41
7. CDP-DG(14:0/16:0) + Glycerol 3-phosphate => PGP(14:0/16:0) + Cytidine monophosphate + Hydrogen Ion; enzyme: CDP-diacylglycerol--glycerol-3-phosphate 3-phosphatidyltransferase (PGS1); EC 2.7.8.5
8. PGP(14:0/16:0) + Water => PG(14:0/16:0) + Phosphate; enzyme: Phosphatidylglycerophosphatase GEP4, mitochondrial (GEP4); EC 3.1.3.27
9. CDP-DG(18:1(9Z)/24:0) + PG(14:0/16:0) => Cytidine monophosphate + Hydrogen Ion + CL(14:0/16:0/18:1(9Z)/24:0); enzyme: Cardiolipin synthase (CMP-forming) (CRD1); EC 2.7.8.41
10. CL(14:0/16:0/18:1(9Z)/24:0) => CL(14:0/16:0/18:1(9Z)/24:0) (the change is not specified)
11. CL(14:0/16:0/18:1(9Z)/24:0) => 1-MLCL(0:0/16:0/16:0/16:0); enzyme: lipase Cldp1 (CENPK1137D_3078)
12. 1-MLCL(0:0/16:0/16:0/16:0) => 2-MLCL(16:0/16:0/16:0/0:0)
13. 2-MLCL(16:0/16:0/16:0/0:0) => 2-MLCL(16:0/16:0/16:0/0:0) (the change is not specified)
14. 2-MLCL(16:0/16:0/16:0/0:0) => CL(14:0/16:0/18:1(9Z)/24:0); enzyme: transacylase Taz1p (CENPK1137D_1833)

Proteins:
Glycerol-3-phosphate O-acyltransferase 2 (GPT2, P36148); Glycerol-3-phosphate O-acyltransferase 1 (SCT1, P32784); acyl-CoA:lyso-phospholipid acyltransferase (ALE1, Q08548); Probable 1-acyl-sn-glycerol-3-phosphate acyltransferase (SLC1, P33333); Lipase 4 (TGL4, P36165); Lysophosphatidic acid:oleoyl-CoA acyltransferase 1 (LOA1, Q06508); Lipase 5 (TGL5, Q12043); CDP-diacylglycerol--glycerol-3-phosphate 3-phosphatidyltransferase (PGS1, P25578); Phosphatidate cytidylyltransferase, mitochondrial (TAM41, P53230); Phosphatidylglycerophosphatase GEP4, mitochondrial (GEP4, P38812); Protein UPS1, mitochondrial (UPS1, Q05776); Mitochondrial distribution and morphology protein 34 (MDM34, P53083); Phosphatidate cytidylyltransferase (CDS1, P38221); Mitochondrial distribution and morphology protein 35 (MDM35, O60200); Maintenance of mitochondrial morphology protein 1 (MMM1, P41800); Mitochondrial distribution and morphology protein 10 (MDM10, P18409); Mitochondrial distribution and morphology protein 12 (MDM12, Q92328); Cardiolipin synthase (CMP-forming) (CRD1, Q07560); lipase Cldp1 (CENPK1137D_3078, N1P9W4); transacylase Taz1p (CENPK1137D_1833, N1NWI7)

Metabolites:
(2E)-Hexadecenoyl-CoA; 1-MLCL(0:0/16:0/16:0/16:0); 1-palmitoylglycerol 3-phosphate; 2-MLCL(16:0/16:0/16:0/0:0); CDP-DG(14:0/16:0); CDP-DG(18:1(9Z)/24:0); CL(14:0/16:0/18:1(9Z)/24:0); Coenzyme A; Cytidine monophosphate; Cytidine triphosphate; Glycerol 3-phosphate; Glycerone phosphate; Hydrogen Ion; NADP; NADPH; PA(14:0/16:0); PG(14:0/16:0); PGP(14:0/16:0); Palmityl-CoA; Phosphate; Pyrophosphate; Water

Summary:
The biosynthesis of cardiolipin (CL) begins in the endoplasmic reticulum. Glycerone phosphate interacts with an NADPH resulting in the release of NADP and glycerol 3-phosphate. Glycerol 3-phosphate reacts with glycerol-3-phosphate O-acyltransferase resulting in the release of 1-acyl-sn-glycerol 3-phosphate (lysophosphatidic acid or LysoPA). The resulting compound reacts with an acyl-CoA via lysophosphatidate acyltransferase, resulting in the release of a phosphatidic acid (PA or 1,2-diacyl-sn-glycerol 3-phosphate). Phosphatidic acid is transported to the mitochondrial outer membrane. Once in, it gets transported into the mitochondrial inner membrane. The phosphatidic acid reacts with cytidine triphosphate through a phosphatidate cytidyltransferase resulting in the release of a CDP-diacylglycerol (CDP-DG). The resulting compound reacts with a glycerol 3-phosphate through a CDP-diacylglycerol-glycerol-3-phosphate 3-phosphatidyltransferase resulting in the release of cytidine monophosphate and phosphatidylglycerophosphate (PGP). PGP reacts with phosphatidylglycerophosphatase GEP4 resulting in the release of phosphatidylglycerol (PG). PG reacts with a CDP-DG through a cardiolipin synthase resulting in the release of CL and cytidine monophosphate. Cardiolipin remodelling begins with the removal of an acyl chain to form 1-monolysocardiolipin (1-MLCL) via the lipase Cld1p. This is followed by the enzyme Taz1p transferring an acyl chain from a phospholipid (e.g. phosphatidylcholine) to reform cardiolipin.

References:
PMID 8196651, PMID 7961476, PMID 15210723, PMID 7476212, PMID 8789261, PMID 9169874, PMID 11544256, PMID 8196765, PMID 24374639, PMID 7608137, PMID 1332308, PMID 8972579, PMID 8203164